Galactose metabolism in Paenibacillus daejeonensis DSM 15491
Subsystem of EMBL GEMs Paenibacillus daejeonensis DSM 15491, a genome-scale metabolic model of Paenibacillus daejeonensis DSM 15491. It holds 4 reactions and 3 genes.
The model file names no subsystems; reactions are grouped by the subsystem or pathway that their identifiers have in BiGG, VMH, KEGG or MetaCyc, so a group may be only a fragment of its pathway.

reaction | equation | compartment | EC | gene rule | PMID
GALT: Galactose 1 phosphate uridylyltransferase | Alpha-D-Galactose 1-phosphate + H+ + UTP ⇌ Diphosphate + UDPgalactose | cytosol | 2.7.7.64 | WP_020620205.1 | -
RAFGH: Raffinose galactohydrolase | H2O + Raffinose → D-Galactose + Sucrose | cytosol | 3.2.1.22 | WP_020619000.1 | -
GLCAASE3: Beta-glucuronidase (tryptophanyl) | H2O + Tryptophanyl-beta-D-glucuronide → D-Glucuronate + H+ + L-Tryptophan | cytosol | - | WP_020618017.1 | -
GLCURT: Glucuronosyltransferase (tryptophanyl) | L-Tryptophan + UDP-D-glucuronate ⇌ UDP + Tryptophanyl-beta-D-glucuronide | cytosol | - | - | -

Genes: WP_020620205.1, WP_020618017.1, WP_020619000.1